189518.3 (emmamglass/PATHGENN): Pyruvate metabolism
Organism: Leptospira interrogans serovar Lai str. 56601
8 reactions and 13 genes.
The model file names no subsystems; reactions are grouped by the subsystem or pathway that their identifiers have in BiGG, VMH, KEGG or MetaCyc, so a group may be only a fragment of its pathway.
The model names genes by KEGG entries, such as lil:LA_3975. These are probably homologs, not this organism's own genes.

- H2O + Acetylphosphate => Phosphate + Acetate + H+ in the cytosol. Acylphosphatase (EC 3.6.1.7), encoded by lil:LA_3975.
- ATP + Acetate => Acetyl adenylate + PPi in the cytosol. ATP:acetate adenylyltransferase (EC 6.2.1.1), encoded by lil:LA_4254.
- CoA + Acetyl adenylate <=> AMP + Acetyl-CoA + H+ in the cytosol. Acetyl Adenylate:Coa Acetyltransferase (EC 6.2.1.1), encoded by lil:LA_4254.
- (R)-S-Lactoylglutathione + H2O <=> D-Lactate + GSH + H+ in the cytosol. Glyoxalase Ii (EC 3.1.2.6), encoded by ccl:Clocl_1669 or barb:AOA66_0944 or mew:MSWAN_2205 or lil:LA_2116 or tni:TVNIR_1685.
- (R)-S-Lactoylglutathione <=> GSH + 2-Oxopropanal in the cytosol. (R)-S-Lactoylglutathione methylglyoxal-lyase (isomerizing) (EC 4.4.1.5), encoded by bjs:MY9_2859 or lil:LA_1417.
- 2 Cytochrome c3+ + D-Lactate <=> Pyruvate + 2 H+ + 2 Cytochrome c2+ in the cytosol. (R)-Lactate:ferricytochrome-c 2-oxidoreductase (EC 1.1.2.4), encoded by rle:RL0959.
- NTP + Pyruvate <=> NDP + Phosphoenolpyruvate + H+ in the cytosol. NTP:pyruvate O2-phosphotransferase (EC 2.7.1.40), encoded by lil:LB_353 or lil:LA_2924.
- NADP + L-Malate <=> NADPH + CO2 + Pyruvate in the cytosol. Malate Dehydrogenase (Oxaloacetate Decarboxylating) (Nadp+) (EC 1.1.1.40), encoded by lil:LA_0181.